De Novo Purine Biosynthesis in Rhizobium johnstonii 3841
Subsystem of Rhizobium_leguminosarum_bv._viciae_3841_SEED_model (yw595/SEED), a genome-scale metabolic model of Rhizobium johnstonii 3841. It holds 11 reactions and 13 genes.

1. ATP:D-ribose-5-phosphate pyrophosphotransferase, EC 2.7.6.1
   ATP + ribose-5-phosphate <-> AMP + PRPP  (cytosol)
   Genes: peg.3582

2. 5-Phosphoribosylamine:pyrophosphate phosphoribosyltransferase, EC 2.4.2.14
   H2O + L-Glutamine + PRPP -> PPi + L-Glutamate + 5-Phosphoribosylamine  (cytosol)
   Genes: peg.1615

3. 5-Phospho-D-ribosylamine:glycine ligase (ADP-forming), EC 6.3.4.13
   ATP + Glycine + 5-Phosphoribosylamine -> ADP + Phosphate + H+ + GAR  (cytosol)
   Genes: peg.997

4. 10-Formyltetrahydrofolate:5'-phosphoribosylglycinamide, EC 2.1.2.2
   10-Formyltetrahydrofolate + GAR <-> H+ + Tetrahydrofolate + N-Formyl-GAR  (cytosol)
   Genes: peg.1665

5. 10-Formyltetrahydrofolate:5'-phosphoribosyl-5-amino-4-, EC 2.1.2.3
   10-Formyltetrahydrofolate + AICAR <-> Tetrahydrofolate + FAICAR  (cytosol)
   Genes: peg.4858

6. IMP 1,2-hydrolase (decyclizing), EC 2.1.2.3, 3.5.4.10
   H2O + IMP <-> FAICAR  (cytosol)
   Genes: peg.4858

7. 5'-Phosphoribosylformylglycinamide:L-glutamine amido-ligase, EC 6.3.5.3
   H2O + ATP + L-Glutamine + N-Formyl-GAR -> ADP + Phosphate + L-Glutamate + H+ + 5'-Phosphoribosylformylglycinamidine  (cytosol)
   Genes: peg.2696 and peg.2698 and peg.2703

8. 2-(Formamido)-N1-(5-phosphoribosyl)acetamidine cyclo-ligase, EC 6.3.3.1
   ATP + 5'-Phosphoribosylformylglycinamidine <-> ADP + Phosphate + H+ + AIR  (cytosol)
   Genes: peg.1666

9. 1-(5-Phospho-D-ribosyl)-5-amino-4-imidazolecarboxylate carboxy-lyase, EC 4.1.1.21
   H+ + 5'-Phosphoribosyl-4-carboxy-5-aminoimidazole -> CO2 + AIR  (cytosol)
   Genes: peg.4175 and peg.4176

10. 1-(5-Phosphoribosyl)-5-amino-4-carboxyimidazole:L-aspartate ligase, EC 6.3.2.6
   ATP + L-Aspartate + 5'-Phosphoribosyl-4-carboxy-5-aminoimidazole -> ADP + Phosphate + 2 H+ + SAICAR  (cytosol)
   Genes: peg.2695

11. 1-(5'-Phosphoribosyl)-5-amino-4-(N-succinocarboxamide)-imidazole, EC 4.3.2.2
   SAICAR <-> Fumarate + AICAR  (cytosol)
   Genes: peg.2690